dehydro-D-arabinono-1,4-lactone biosynthesis in an organism or community that the file does not name
Subsystem of Generated from BioCyc Pathway/Genome Database (bernardnguyen/RetSynth), a genome-scale metabolic model of an organism or community that the file does not name. It holds 11 reactions and 3 genes.

1. D-ARABINOSE-1-DEHYDROGENASE-RXN-CPD-12043/NAD//CPD-356/NADH/PROTON.35., EC 1.1.1.116
   beta-D-arabinofuranose + NAD+ => D-arabinono-1,4-lactone + NADH + H+  (CCO-CYTOSOL)
   Genes: YMR041C

2. 1.1.3.37-RXN (_1.1.3.37-RXN)
   D-arabinono-1,4-lactone + oxygen => dehydro-D-arabinono-1,4-lactone + hydrogen peroxide  (CCO-CYTOSOL)
   Genes: YML086C

3. D-ARABINOSE-1-DEHYDROGENASE-RXN-CPD-12044/NAD//CPD-356/NADH/PROTON.35., EC 1.1.1.116
   alpha-D-arabinofuranose + NAD+ => D-arabinono-1,4-lactone + NADH + H+  (CCO-CYTOSOL)
   Genes: YMR041C

4. D-arabinose 1-dehydrogenase (D-ARABINOSE-1-DEHYDROGENASE-RXN), EC 1.1.1.116
   D-arabinofuranose + NAD+ => H+ + NADH + D-arabinono-1,4-lactone  (CCO-CYTOSOL)
   Genes: YMR041C

5. 1.1.1.117-RXN-CPD-12044/NAD//CPD-356/NADH/PROTON.35. (_1.1.1.117-RXN-CPD-12044/NAD//CPD-356/NADH/PROTON.35.)
   alpha-D-arabinofuranose + NAD+ => D-arabinono-1,4-lactone + NADH + H+  (CCO-CYTOSOL)
   Genes: YBR149W

6. 1.1.1.117-RXN-CPD-12043/NAD//CPD-356/NADH/PROTON.35. (_1.1.1.117-RXN-CPD-12043/NAD//CPD-356/NADH/PROTON.35.)
   beta-D-arabinofuranose + NAD+ => D-arabinono-1,4-lactone + NADH + H+  (CCO-CYTOSOL)
   Genes: YBR149W

7. 1.1.1.117-RXN-CPD-12044/NADP//CPD-356/NADPH/PROTON.37. (_1.1.1.117-RXN-CPD-12044/NADP//CPD-356/NADPH/PROTON.37.)
   alpha-D-arabinofuranose + NADP+ => D-arabinono-1,4-lactone + NADPH + H+  (CCO-CYTOSOL)
   Genes: YBR149W

8. 1.1.1.117-RXN-CPD-12043/NADP//CPD-356/NADPH/PROTON.37. (_1.1.1.117-RXN-CPD-12043/NADP//CPD-356/NADPH/PROTON.37.)
   beta-D-arabinofuranose + NADP+ => D-arabinono-1,4-lactone + NADPH + H+  (CCO-CYTOSOL)
   Genes: YBR149W

9. 1.1.1.117-RXN (_1.1.1.117-RXN)
   D-arabinofuranose + NAD(P)+ => D-arabinono-1,4-lactone + NAD(P)H + H+  (CCO-CYTOSOL)
   Genes: YBR149W

10. 1.1.1.117-RXN-CPD-12044/NAD-P-OR-NOP//CPD-356/NADH-P-OR-NOP/PROTON.53. (_1.1.1.117-RXN-CPD-12044/NAD-P-OR-NOP//CPD-356/NADH-P-OR-NOP/PROTON.53.)
   alpha-D-arabinofuranose + NAD(P)+ => D-arabinono-1,4-lactone + NAD(P)H + H+  (CCO-CYTOSOL)
   Genes: YBR149W

11. 1.1.1.117-RXN-CPD-12043/NAD-P-OR-NOP//CPD-356/NADH-P-OR-NOP/PROTON.53. (_1.1.1.117-RXN-CPD-12043/NAD-P-OR-NOP//CPD-356/NADH-P-OR-NOP/PROTON.53.)
   beta-D-arabinofuranose + NAD(P)+ => D-arabinono-1,4-lactone + NAD(P)H + H+  (CCO-CYTOSOL)
   Genes: YBR149W